# Cardiolipin Biosynthesis CL(i-12:0/i-14:0/i-20:0/i-12:0) (SMP0051967, PW052875)

Organism: Homo sapiens
Category: Disease

## Description
Cardiolipin (CL) is an important component of the inner mitochondrial membrane where it constitutes about 20% of the total lipid composition. It is essential for the optimal function of numerous enzymes that are involved in mitochondrial energy metabolism. (Wikipedia) Cardiolipin biosynthesis occurs mainly in the mitochondria, but there also exists an alternative synthesis route for CDP-diacylglycerol that takes place in the endoplasmic reticulum. This second route may supplement this pathway. All membrane-localized enzymes are coloured dark green in the image. First, dihydroxyacetone phosphate (or glycerone phosphate) from glycolysis is used by the cytosolic enzyme glycerol-3-phosphate dehydrogenase [NAD(+)] to synthesize sn-glycerol 3-phosphate. Second, the mitochondrial outer membrane enzyme glycerol-3-phosphate acyltransferase esterifies an acyl-group to the sn-1 position of sn-glycerol 3-phosphate to form 1-acyl-sn-glycerol 3-phosphate (lysophosphatidic acid or LPA). Third, the enzyme 1-acyl-sn-glycerol-3-phosphate acyltransferase converts LPA into phosphatidic acid (PA or 1,2-diacyl-sn-glycerol 3-phosphate) by esterifying an acyl-group to the sn-2 position of the glycerol backbone. PA is then transferred to the inner mitochondrial membrane to continue cardiolipin synthesis. Fourth, magnesium-dependent phosphatidate cytidylyltransferase catalyzes the conversion of PA into CDP-diacylglycerol. Fifth, CDP-diacylglycerol--glycerol-3-phosphate 3-phosphatidyltransferase synthesizes phosphatidylglycerophosphate (PGP). Sixth, phosphatidylglycerophosphatase and protein-tyrosine phosphatase dephosphorylates PGP to form phosphatidylglycerol (PG). Last, cardiolipin synthase catalyzes the synthesis of cardiolipin by transferring a phosphatidyl group from a second CDP-diacylglycerol to PG. It requires a divalent metal cation cofactor. Newly synthesized cardiolipins undergo remodeling, a process carried out by the enzyme tafazzin. A mutated tafazzin gene disrupts this post-synthetic remodeling and causes Barth syndrome (BTHS), an X-linked human disease (PMID: 16973164). BTHS patients seem to lack acyl specificity and consequently, many potential cardiolipin species can exist (PMID: 16226238).

## Steps
1. NADH + Dihydroxyacetone phosphate + Hydrogen Ion => NAD + Glycerol 3-phosphate; enzyme: Glycerol-3-phosphate dehydrogenase [NAD(+)], cytoplasmic (GPD1)
2. Isododecanoyl-CoA + Glycerol 3-phosphate => Coenzyme A + LPA(i-12:0/0:0); enzyme: Glycerol-3-phosphate acyltransferase 1, mitochondrial (GPAM)
3. LPA(i-12:0/0:0) + Isotetradecanoyl-CoA => Coenzyme A + PA(i-12:0/i-14:0); enzyme: 1-acyl-sn-glycerol-3-phosphate acyltransferase epsilon (AGPAT5)
4. PA(i-12:0/i-14:0) + Cytidine triphosphate => Pyrophosphate + CDP-DG(i-12:0/i-14:0); enzyme: Phosphatidate cytidylyltransferase 2 (CDS2); EC 2.7.7.41
5. Glycerol 3-phosphate + CDP-DG(i-12:0/i-14:0) => Cytidine monophosphate + PGP(i-12:0/i-14:0); enzyme: CDP-diacylglycerol--glycerol-3-phosphate 3-phosphatidyltransferase, mitochondrial (PGS1); EC 2.7.8.5
6. PGP(i-12:0/i-14:0) + Water => PG(i-12:0/i-14:0) + Phosphate; enzyme: Phosphatidylglycerophosphatase and protein-tyrosine phosphatase 1 (PTPMT1)
7. PG(i-12:0/i-14:0) + CDP-DG(i-20:0/i-12:0) => Cytidine monophosphate + CL(i-12:0/i-14:0/i-20:0/i-12:0); enzyme: Cardiolipin synthase (CRLS1)

## Linked pathways
Glycolysis via Dihydroxyacetone phosphate

## Proteins
Phosphatidate cytidylyltransferase 2 (CDS2, O95674); Cardiolipin synthase (CRLS1, Q9UJA2); CDP-diacylglycerol--glycerol-3-phosphate 3-phosphatidyltransferase, mitochondrial (PGS1, Q32NB8); Glycerol-3-phosphate acyltransferase 1, mitochondrial (GPAM, Q9HCL2); Glycerol-3-phosphate dehydrogenase [NAD(+)], cytoplasmic (GPD1, P21695); Phosphatidylglycerophosphatase and protein-tyrosine phosphatase 1 (PTPMT1, Q8WUK0); 1-acyl-sn-glycerol-3-phosphate acyltransferase epsilon (AGPAT5, Q9NUQ2)

## Metabolites
CDP-DG(i-12:0/i-14:0); CDP-DG(i-20:0/i-12:0); CL(i-12:0/i-14:0/i-20:0/i-12:0); Coenzyme A; Cytidine monophosphate; Cytidine triphosphate; Dihydroxyacetone phosphate; Glycerol 3-phosphate; Hydrogen Ion; Isododecanoyl-CoA; Isotetradecanoyl-CoA; LPA(i-12:0/0:0); NAD; NADH; PA(i-12:0/i-14:0); PG(i-12:0/i-14:0); PGP(i-12:0/i-14:0); Phosphate; Pyrophosphate; Water

## References
PMID 16678169, PMID 21173190, PMID 22409430, PMID 18238778, PMID 16460752, PMID 24549054, PMID 7772607, PMID 14702039, PMID 17974005